One subsystem of AGORA2 Staphylococcus aureus subsp aureus IS 189, a genome-scale metabolic model of Staphylococcus aureus subsp aureus IS 189, version 2.01: 11 reactions and 12 genes.

- N6-(1,2-Dicarboxyethyl)-AMP ⇌ AMP + Fumarate in the cytosol. adenylsuccinate lyase (EC 4.3.2.2), encoded by IS189_2321.
- (S)-2-[5-Amino-1-(5-phospho-D-ribosyl)imidazole-4-carboxamido]succinate ⇌ 5-Amino-1-(5-Phospho-D-ribosyl)imidazole-4-carboxamide + Fumarate in the cytosol. adenylosuccinate lyase (EC 4.3.2.2), encoded by IS189_2321.
- 10-Formyltetrahydrofolate + 5-Amino-1-(5-Phospho-D-ribosyl)imidazole-4-carboxamide ⇌ 5-Formamido-1-(5-phospho-D-ribosyl)imidazole-4-carboxamide + 5,6,7,8-Tetrahydrofolate in the cytosol. Phosphoribosylaminoimidazolecarboxamide Formyltransferase (EC 2.1.2.3), encoded by 904787.3.1805_12.peg.
- Water + IMP ⇌ 5-Formamido-1-(5-phospho-D-ribosyl)imidazole-4-carboxamide in the cytosol. IMP Cyclohydrolase (EC 2.1.2.3, 3.5.4.10), encoded by 904787.3.1805_12.peg.
- L-glutamine + Water + 5-Phospho-alpha-D-ribose 1-diphosphate → L-glutamate + Diphosphate + 5-Phospho-beta-D-ribosylamine in the cytosol. Glutamine Phosphoribosyldiphosphate Amidotransferase (EC 2.4.2.14), encoded by 904787.3.1808.peg.
- ATP + Glycine + 5-Phospho-beta-D-ribosylamine → ADP + N1-(5-Phospho-D-ribosyl)glycinamide + proton + hydrogenphosphate in the cytosol. phosphoribosylglycinamide synthetase (EC 6.3.4.13), encoded by 904787.3.1804.peg.
- 10-Formyltetrahydrofolate + N1-(5-Phospho-D-ribosyl)glycinamide → N2-Formyl-N1-(5-phospho-D-ribosyl)glycinamide + proton + 5,6,7,8-Tetrahydrofolate in the cytosol. phosphoribosylglycinamide formyltransferase, irreversible (EC 2.1.2.2), encoded by 904787.3.1806_3.peg.
- ATP + N2-Formyl-N1-(5-phospho-D-ribosyl)glycinamide + L-glutamine + Water → ADP + 2-(Formamido)-N1-(5-phospho-D-ribosyl)acetamidine + L-glutamate + proton + hydrogenphosphate in the cytosol. Phosphoribosylformylglycinamidine Synthase (EC 6.3.5.3), encoded by 904787.3.1809_5.peg or 904787.3.1810_6.peg or 904787.3.1811_7.peg.
- ATP + 2-(Formamido)-N1-(5-phospho-D-ribosyl)acetamidine → ADP + 5-amino-1-(5-phospho-D-ribosyl)imidazole + 2 proton + hydrogenphosphate in the cytosol. phosphoribosylaminoimidazole synthase (EC 6.3.3.1), encoded by 904787.3.1807_8.peg.
- 5-amino-1-(5-phospho-D-ribosyl)imidazole + ATP + Bicarbonate → 5-amino-1-(5-phospho-D-ribosyl)imidazole-4-carboxylate + ADP + proton + hydrogenphosphate in the cytosol. Phosphoribosylaminoimidazole carboxylase (EC 4.1.1.21), encoded by 904787.3.1813_9.peg or 904787.3.1814_22.peg.
- 5-amino-1-(5-phospho-D-ribosyl)imidazole-4-carboxylate + L-aspartate + ATP → (S)-2-[5-Amino-1-(5-phospho-D-ribosyl)imidazole-4-carboxamido]succinate + ADP + proton + hydrogenphosphate in the cytosol. phosphoribosylaminoimidazolesuccinocarboxamide synthase (EC 6.3.2.6), encoded by 904787.3.1812_10.peg.

Subsystem: Purine synthesis